Reactions with no subsystem in Erysipelatoclostridium nov ERR2221185
Subsystem of AGORA2 Erysipelatoclostridium nov ERR2221185, a genome-scale metabolic model of Erysipelatoclostridium nov ERR2221185, version 2.01. It holds 3 reactions and 12 genes.

- ADP [cytosol] + 4 proton [extracellular space] + hydrogenphosphate [cytosol] => ATP [cytosol] + Water [cytosol] + 3 proton [cytosol]. ATP synthase (four protons for one ATP) (EC 3.6.3.14), encoded by ERR2221185.contigs.RAST.CDS.320 and unknown genes and ERR2221185.contigs.RAST.CDS.318 and unknown gene and ERR2221185.contigs.RAST.CDS.322 and ERR2221185.contigs.RAST.CDS.321 and unknown gene and ERR2221185.contigs.RAST.CDS.319.
- 2 proton [cytosol] + 0.5 O2 [cytosol] + Ubiquinol-8 [cytosol] => Water [cytosol] + 2 proton [extracellular space] + Ubiquinone-8 [cytosol]. cytochrome oxidase bd (ubiquinol-8: 2 protons) (EC 1.10.3.14), encoded by (ERR2221185.contigs.RAST.CDS.269 or ERR2221185.contigs.RAST.CDS.992 or ERR2221185.contigs.RAST.CDS.336 or ERR2221185.contigs.RAST.CDS.143 or ERR2221185.contigs.RAST.CDS.142) and (ERR2221185.contigs.RAST.CDS.2667 or ERR2221185.contigs.RAST.CDS.991) and unknown genes.
- 0.0030965 10-Formyltetrahydrofolate + 0.0030965 2-Demethylmenaquinone 8 + 0.0030965 5-Methyltetrahydrofolate + 0.0030965 acyl carrier protein + 0.025011 Peptidoglycan polymer (n subunits) + 0.0030965 Adenosylcobalamin + 0.42793 L-alanine + 0.0030965 S-Adenosyl-L-methionine + 0.2467 L-arginine + 0.20083 L-asparagine + 0.20083 L-aspartate + 40.1102 ATP + 0.0030965 calcium(2+) + 0.0030965 Chloride + 0.010648 cardiolipin (tetraoctadecanoyl, n-C18:0) + 0.010648 cardiolipin (14-methyl-hexadecanoyl, anteiso-C17) + 0.010648 cardiolipin (15-methyl-hexadecanoyl, iso-C17) + 0.0030965 Coenzyme A + 0.0030965 Co2+ + 0.084104 CTP + 0.0030965 Cu2+ + 0.076147 L-cysteine + 0.02238 dATP + 0.0096676 dCTP + 0.0096676 dGTP + DNA replication + 0.02238 dTTP + 0.0030965 Flavin adenine dinucleotide oxidized + 0.0030965 Fe2+ + 0.0030965 Fe3+ + 0.21909 L-glutamine + 0.21909 L-glutamate + 0.50987 Glycine + 0.001806 glycerol teichoic acid (n=45), linked, unsubstituted + 0.001806 glycerol teichoic acid (n=45), linked, D-ala substituted + 0.001806 glycerol teichoic acid (n=45), linked, glucose substituted + 0.0030965 Reduced glutathione + 0.13541 GTP + 35.5403 Water + 0.079264 L-histidine + 0.2418 L-isoleucine + 0.0030965 potassium + 0.37539 L-leucine + 0.28544 L-lysine + 0.1278 L-methionine + 0.0030965 magnesium + 0.0030965 Mn2+ + 0.0030965 Menaquinone 8 + 0.0030965 Nicotinamide adenine dinucleotide + 0.0030965 Nicotinamide adenine dinucleotide phosphate + 0.010648 phosphatidylethanolamine (dioctadecanoyl, n-C18:0) + 0.010648 Phosphatidylethanolamine (14-methyl-hexadecanoyl, anteiso-C17) + 0.010648 Phosphatidylethanolamine (15-methyl-hexadecanoyl, iso-C17) + 0.010648 Phosphatidylglycerol (dioctadecanoyl, n-C18:0) + 0.010648 Phosphatidylglycerol (14-methyl-hexadecanoyl, anteiso-C17) + 0.010648 Phosphatidylglycerol (15-methyl-hexadecanoyl, iso-C17) + 0.15452 L-phenylalanine + 0.0030965 Protoheme + 0.18435 L-proline + Protein biosynthesis + 0.0030965 Putrescine + 0.0030965 Pyridoxal 5-phosphate + 0.0030965 Ubiquinone-8 + 0.0030965 Riboflavin + RNA transcription + 0.17946 L-serine + 0.0030965 Siroheme + 0.0030965 sulfate + 0.0030965 Spermidine + 0.001885 minor teichoic acid (acetylgalactosamine glucose phosphate, n=30) + 0.0030965 5,6,7,8-Tetrahydrofolate + 0.0030965 Thiamine diphosphate + 0.21107 L-threonine + 0.047202 L-tryptophan + 0.12068 L-tyrosine + 0.025011 Undecaprenyl diphosphate + 0.090832 UTP + 0.35223 L-valine + 0.0030965 Zinc => 0.025011 Peptidoglycan polymer (n-1 subunits) + 40 ADP + 0.0030965 apoprotein + Produced biomass + 0.0030965 Cobinamide + 0.0030965 5,6-Dimethylbenzimidazole + 40 proton + 39.9969 hydrogenphosphate + 0.48461 Diphosphate in the cytosol. bio1, no gene assigned.